One subsystem of NT5022 (franciscozorrilla/melanie_screen_GEMs), a genome-scale metabolic model of an organism or community that the file does not name: 55 reactions and 39 genes.
The model file names no subsystems; reactions are grouped by the subsystem or pathway that their identifiers have in BiGG, VMH, KEGG or MetaCyc, so a group may be only a fragment of its pathway.

- (S)-Propane-1,2-diol [extracellular space] <=> (S)-Propane-1,2-diol [cytosol]. S-Propane-1,2-diol facilitated transport, no gene assigned.
- H+ + L-Lactaldehyde + NADH <=> (S)-Propane-1,2-diol + NAD+ in the cytosol. Lacaldehyde reductase (S-propane-1,2-diol forming) (EC 1.1.1.77), encoded by NZ_CP028341_1_407.
- H2O + 2-Hydroxyhepta-2-4-dienedioate => 2,4-Dihydroxyhept-2-enedioate in the cytosol. 2hh24dd hydratase, no gene assigned.
- 2,4-Dihydroxyhept-2-enedioate => Pyruvate + Succinic semialdehyde in the cytosol. 2,4-dihydroxyhept-2-ene-1,7-dioic acid aldolase (EC 4.1.2.52), no gene assigned.
- ATP + CoA + Propionate (n-C3:0) => ADP + Phosphate + Propanoyl-CoA in the cytosol. Acetate-CoA ligase (ADP-forming) (EC 6.2.1.13), no gene assigned.
- 2-Oxobutanoate + CoA + Ferredoxin (oxidized form 4:2) <=> CO2 + H+ + Propanoyl-CoA + Ferredoxin (reduced form 4:2) in the cytosol. Pyruvate synthase, no gene assigned.
- 3-Methyl-2-oxobutanoate + CoA + Ferredoxin (oxidized form 4:2) <=> CO2 + H+ + Isobutyryl-CoA + Ferredoxin (reduced form 4:2) in the cytosol. 3-methyl-2-oxobutanoate dehydrogenase (ferredoxin), no gene assigned.
- (S)-3-Methyl-2-oxopentanoate + CoA + Ferredoxin (oxidized form 4:2) <=> CO2 + H+ + 2-Methylbutanoyl-CoA + Ferredoxin (reduced form 4:2) in the cytosol. 3-methyl-2-oxopentanoate dehydrogenase (ferredoxin), no gene assigned.
- N-Acetyl-D-glucosamine 6-phosphate + H2O => Acetate + D-Glucosamine 6-phosphate in the cytosol. N-acetylglucosamine-6-phosphate deacetylase (EC 3.5.1.25), encoded by NZ_CP028341_1_1764.
- Allantoate + 2 H+ + 2 H2O => CO2 + 2 Ammonium + (-)-Ureidoglycolate in the cytosol. Allantoate amidohydrolase (EC 3.5.3.9), no gene assigned.
- D Arabinose <=> D-Ribulose in the cytosol. L-fucose isomerase (EC 5.3.1.3), no gene assigned.
- L-Arabinose <=> L-Ribulose in the cytosol. L-arabinose isomerase (EC 5.3.1.4), encoded by NZ_CP028341_1_1574.
- ATP + L-Ribulose => ADP + H+ + L-Ribulose 5-phosphate in the cytosol. L-ribulokinase (L-ribulose) (EC 2.7.1.16), encoded by NZ_CP028341_1_1576.
- L-Ribulose 5-phosphate <=> D-Xylulose 5-phosphate in the cytosol. L-ribulose-phosphate 4-epimerase (EC 5.1.3.4), encoded by NZ_CP028341_1_1575.
- H2O + Cyclic diguanosine monophosphate => H+ + 5-Phosphoguanylyl(3->5)guanosine in the cytosol. 3,5-cyclic-nucleotide phosphodiesterase, encoded by NZ_CP028341_1_384 or NZ_CP028341_1_582.
- Cytidine + H2O => Cytosine + D-Ribose in the cytosol. Cytidine hydrolase (EC 3.2.2.8), encoded by NZ_CP028341_1_1638.
- ATP + D-Ribose => ADP + H+ + Alpha-D-Ribose 5-phosphate in the cytosol. Ribokinase (EC 2.7.1.15), encoded by NZ_CP028341_1_1637.
- H2O + Alpha-D-Ribose 5-phosphate => Phosphate + D-Ribose in the cytosol. Ribose 5-phosphate phosphatase, encoded by NZ_CP028341_1_462.
- Dihydroxyacetone + Phosphoenolpyruvate => Dihydroxyacetone phosphate + Pyruvate in the cytosol. Dihydroxyacetone phosphotransferase (EC 2.7.1.121), encoded by NZ_CP028341_1_173.
- H2O + Sucrose 6-phosphate => D-Fructose + D-Glucose 6-phosphate in the cytosol. Beta-fructofuranosidase (EC 3.2.1.26), encoded by NZ_CP028341_1_1380.
- ATP + D-Fructose => ADP + D-Fructose 6-phosphate + H+ in the cytosol. Hexokinase (D-fructose:ATP) (EC 2.7.1.4), encoded by NZ_CP028341_1_1325 or NZ_CP028341_1_329.
- D-Fructose 6-phosphate + H2O => D-Fructose + Phosphate in the cytosol. D-fructose 6-phosphate phosphatase, encoded by NZ_CP028341_1_462.
- D-Glucose <=> D-Fructose in the cytosol. Xylose isomerase (EC 5.3.1.5), encoded by NZ_CP028341_1_425.
- D-Glucose 1-phosphate <=> D-Glucose 6-phosphate in the cytosol. Phosphoglucomutase (EC 5.4.2.5), encoded by NZ_CP028341_1_1083 or NZ_CP028341_1_1455 or NZ_CP028341_1_1700 or NZ_CP028341_1_379.
- ATP + D-Fructose 1-phosphate => ADP + D-Fructose 1,6-bisphosphate + H+ in the cytosol. Fructose-1-phosphate kinase (EC 2.7.1.56), no gene assigned.
- Glycerol 3-phosphate + H2O => Glycerol + Phosphate in the cytosol. Glycerol-3-phosphatase (EC 3.1.3.21), encoded by NZ_CP028341_1_462.
- H2O + Melibiose => D-Galactose + D-Glucose in the cytosol. A-galactosidase (melibiose) (EC 3.2.1.22), encoded by NZ_CP028341_1_1736 or NZ_CP028341_1_1761.
- ATP + D-Galactose <=> ADP + Alpha-D-Galactose 1-phosphate + H+ in the cytosol. Galactokinase (EC 2.7.1.6), encoded by NZ_CP028341_1_1491.
- Alpha-D-Galactose 1-phosphate + UDPglucose <=> D-Glucose 1-phosphate + UDPgalactose in the cytosol. UDPglucose--hexose-1-phosphate uridylyltransferase (EC 2.7.7.12), no gene assigned.
- UDPglucose <=> UDPgalactose in the cytosol. UDPglucose 4-epimerase (EC 5.1.3.2), encoded by NZ_CP028341_1_405.
- 2-Demethylmenaquinone 8 + Glycolate => 2-Demethylmenaquinol 8 + Glyoxylate in the cytosol. Glycolate oxidase, no gene assigned.
- ATP + D-Gluconate => 6-Phospho-D-gluconate + ADP + H+ in the cytosol. Gluconokinase (EC 2.7.1.12), encoded by NZ_CP028341_1_207.
- H+ + Hydroxypyruvate + NADH => (R)-Glycerate + NAD+ in the cytosol. Hydroxypyruvate reductase (NADH) (EC 1.1.1.81), encoded by NZ_CP028341_1_321.
- Acetyl-CoA + Hexanoate (n-C6:0) => Acetate + Hexanoyl-CoA (n-C6:0CoA) in the cytosol. Acetyl-CoA:hexanoate-CoA transferase (EC 2.8.3.8), no gene assigned.
- H2O + Lactose => D-Galactose + D-Glucose in the cytosol. B-galactosidase (EC 3.2.1.23), encoded by NZ_CP028341_1_1420 or NZ_CP028341_1_1426 or NZ_CP028341_1_1742 or NZ_CP028341_1_1765 or NZ_CP028341_1_1769.
- H2O + Lactose => D-Galactose + D-Glucose in the periplasm. B-galactosidase (EC 3.2.1.23), encoded by NZ_CP028341_1_1420.
- H+ + (S)-Methylmalonyl-CoA => CO2 + Propanoyl-CoA in the cytosol. Methylmalonyl-CoA decarboxylase (EC 4.1.1.9), no gene assigned.
- Trehalose <=> Maltose in the cytosol. Maltose trehalose isomerase (EC 5.4.99.16), encoded by NZ_CP028341_1_1599.
- Maltose + Maltotriose => D-Glucose + Maltotetraose in the cytosol. Amylomaltase (maltotriose) (EC 2.4.1.25), encoded by NZ_CP028341_1_1718 or NZ_CP028341_1_324.
- Maltose + Maltotetraose => D-Glucose + Maltopentaose in the cytosol. Amylomaltase (maltotetraose) (EC 2.4.1.25), encoded by NZ_CP028341_1_1718 or NZ_CP028341_1_324.
- Maltose + Maltopentaose => D-Glucose + Maltohexaose in the cytosol. Amylomaltase (maltopentaose) (EC 2.4.1.25), encoded by NZ_CP028341_1_1718 or NZ_CP028341_1_324.
- Maltose + Maltohexaose => D-Glucose + Maltoheptaose in the cytosol. Amylomaltase (maltohexaose) (EC 2.4.1.25), encoded by NZ_CP028341_1_1718 or NZ_CP028341_1_324.
- H2O + Maltoheptaose => D-Glucose + Maltohexaose in the cytosol. Maltodextrin glucosidase (maltoheptaose) (EC 3.2.1.20), encoded by NZ_CP028341_1_1731 or NZ_CP028341_1_1761.
- H2O + Maltohexaose => D-Glucose + Maltopentaose in the cytosol. Maltodextrin glucosidase (maltohexaose) (EC 3.2.1.20), encoded by NZ_CP028341_1_1731 or NZ_CP028341_1_1761.
- H2O + Maltopentaose => D-Glucose + Maltotetraose in the cytosol. Maltodextrin glucosidase (maltopentaose) (EC 3.2.1.74), encoded by NZ_CP028341_1_1731 or NZ_CP028341_1_1761.
- H2O + Maltotetraose => D-Glucose + Maltotriose in the cytosol. Maltodextrin glucosidase (maltotetraose), encoded by NZ_CP028341_1_1731 or NZ_CP028341_1_1761.
- H2O + Maltotriose => D-Glucose + Maltose in the cytosol. Maltodextrin glucosidase (maltotriose) (EC 3.2.1.20), encoded by NZ_CP028341_1_1731 or NZ_CP028341_1_1761.
- 2-Oxobutanoate + CoA => Formate + Propanoyl-CoA in the cytosol. 2-Oxobutanoate formate lyase (EC 2.3.1.54), encoded by NZ_CP028341_1_1170 or NZ_CP028341_1_1171 or (NZ_CP028341_1_1170 and NZ_CP028341_1_1171).
- D-Mannose 1-phosphate <=> D-Mannose 6-phosphate in the cytosol. Phosphomannomutase (EC 5.4.2.8), encoded by NZ_CP028341_1_1455.
- H2O + D-Mannose 6-phosphate => D-Mannose + Phosphate in the cytosol. Mannose 6-phosphate phosphatase, encoded by NZ_CP028341_1_1089 or NZ_CP028341_1_462.
- ATP + D-Mannose => ADP + H+ + D-Mannose 6-phosphate in the cytosol. Hexokinase (D-mannose:ATP) (EC 2.7.1.7), encoded by NZ_CP028341_1_329.
- H2O + Sucrose => D-Fructose + D-Glucose in the cytosol. Sucrose hydrolyzing enzyme (EC 3.2.1.48), encoded by NZ_CP028341_1_1380 or NZ_CP028341_1_1485 or NZ_CP028341_1_1731.
- H2O + Uridine => D-Ribose + Uracil in the cytosol. Uridine hydrolase (EC 3.2.2.3), encoded by NZ_CP028341_1_1638.
- D-Xylose <=> D-Xylulose in the cytosol. Xylose isomerase (EC 5.3.1.5), encoded by NZ_CP028341_1_425.
- ATP + D-Xylulose => ADP + H+ + D-Xylulose 5-phosphate in the cytosol. Xylulokinase (EC 2.7.1.17), encoded by NZ_CP028341_1_435.

Subsystem: Alternate Carbon Metabolism